One subsystem of AGORA2 Escherichia coli KTE161, a genome-scale metabolic model of Escherichia coli KTE161, version 2.01: 34 reactions and 40 genes.

1. 3-hydroxycinnamate hydroxylase, EC 1.14.13.-
   3-hydroxycinnamic acid + H+ + NADH + O2 -> 2,3-dihydroxicinnamic acid + H2O + NAD+  (cytosol)
   Genes: A31G_RS11215

2. 2,3-dihydroxycinnamate 1,2-dioxygenase, EC 1.13.11.16
   2,3-dihydroxicinnamic acid + O2 -> H+ + 2-hydroxy-6-ketononatrienedioate  (cytosol)
   Genes: A31G_RS11210

3. 2-hydroxy-6-ketononotrienedioate hydrolase, EC 3.7.1.14
   H2O + 2-hydroxy-6-ketononatrienedioate -> Fumarate + H+ + 2-Oxopent-4-enoate  (cytosol)
   Genes: A31G_RS11205

4. 2-oxopent-4-enoate hydratase, EC 4.2.1.80
   H2O + 2-Oxopent-4-enoate -> 4-Hydroxy-2-oxopentanoate  (cytosol)
   Genes: A31G_RS11200 or WP_000160710.1

5. 4-hydroxy-2-oxopentanoate aldolase, EC 4.1.3.39
   4-Hydroxy-2-oxopentanoate -> Acetaldehyde + Pyruvate  (cytosol)
   Genes: (A31G_RS11190 or WP_001013499.1) or (A31G_RS11190 or WP_001013499.1)

6. 3-(3-hydroxy-phenyl)propionate hydroxylase, EC 1.14.13.-
   3-(3-hydroxy-phenyl)propionate + H+ + NADH + O2 -> 3-(2,3-Dihydroxyphenyl)propanoate + H2O + NAD+  (cytosol)
   Genes: A31G_RS11215

7. 2,3-dihydroxypheylpropionate 1,2-dioxygenase, EC 1.13.11.16
   3-(2,3-Dihydroxyphenyl)propanoate + O2 -> H+ + 2-Hydroxy-6-oxonona-2,4-diene-1,9-dioate  (cytosol)
   Genes: A31G_RS11210

8. 2-hydroxy-6-ketonona-2,4-dienedioic acid hydrolase, EC 3.7.1.-
   H2O + 2-Hydroxy-6-oxonona-2,4-diene-1,9-dioate -> H+ + 2-Oxopent-4-enoate + Succinate  (cytosol)
   Genes: A31G_RS11205

9. Cinnamate dioxygenase, EC 1.14.12.19, 1.14.12.-
   trans-Cinnamate + H+ + NADH + O2 -> cis-3-(3-carboxyethenyl)-3,5-cyclohexadiene-1,2-diol + NAD+  (cytosol)
   Genes: A31G_RS00270 or A31G_RS00265

10. 2,3-dihydroxycinnamate dehydrogenase, EC 1.3.1.87
   cis-3-(3-carboxyethenyl)-3,5-cyclohexadiene-1,2-diol + NAD+ -> 2,3-dihydroxicinnamic acid + H+ + NADH  (cytosol)
   Genes: A31G_RS00255

11. 3-deoxy-D-arabino-heptulosonate 7-phosphate synthetase, EC 4.1.2.15
   D-Erythrose 4-phosphate + H2O + Phosphoenolpyruvate -> 2-Dehydro-3-deoxy-D-arabino-heptonate 7-phosphate + phosphate  (cytosol)
   Genes: unknown gene and (A31G_RS09275 or A31G_RS22845 or A31G_RS04435) and unknown gene

12. 3-dehydroquinate synthase, EC 4.2.3.4
   2-Dehydro-3-deoxy-D-arabino-heptonate 7-phosphate -> 3-Dehydroquinate + phosphate  (cytosol)
   Genes: A31G_RS18745 or WP_000439848.1

13. 3-dehydroquinate dehydratase, irreversible, EC 4.2.1.10
   3-Dehydroquinate -> 3-Dehydroshikimate + H2O  (cytosol)
   Genes: A31G_RS04490

14. shikimate dehydrogenase, EC 1.1.1.25
   3-Dehydroshikimate + H+ + NADPH <-> NADP+ + Shikimate  (cytosol)
   Genes: A31G_RS19285 or A31G_RS04495 or WP_000451243.1 or WP_000383469.1

15. shikimate:NAD+ 3-oxidoreductase
   NAD+ + Shikimate <-> 3-Dehydroshikimate + H+ + NADH  (cytosol)
   Genes: WP_000383469.1

16. shikimate kinase, EC 2.7.1.71
   ATP + Shikimate -> ADP + H+ + Shikimate 5-phosphate  (cytosol)
   Genes: 1182733.3.2599_3.peg or 1182733.3.898_1.peg

17. 3-phosphoshikimate 1-carboxyvinyltransferase, EC 2.5.1.19
   Phosphoenolpyruvate + Shikimate 5-phosphate <-> 5-O-(1-Carboxyvinyl)-3-phosphoshikimate + phosphate  (cytosol)
   Genes: 1182733.3.3169_6.peg

18. chorismate synthase, EC 4.2.3.5
   5-O-(1-Carboxyvinyl)-3-phosphoshikimate -> chorismate + phosphate  (cytosol)
   Genes: 1182733.3.4708.peg

19. chorismate mutase, EC 5.4.99.5
   chorismate -> Prephenate  (cytosol)
   Genes: 1182733.3.2674_10.peg or 1182733.3.7_10_13.peg or 1182733.3.8_10_23.peg

20. L-arogenate aminotransferase
   L-Arogenate + 2-Oxoglutarate <-> L-glutamate + Prephenate  (cytosol)
   Genes: A31G_RS20695 or WP_001301395.1

21. Phenylalanine Transaminase, EC 2.6.1.1, 2.6.1.42, 2.6.1.5, 2.6.1.57, 2.6.1.58, 2.6.1.9
   2-Oxoglutarate + L-phenylalanine <-> L-glutamate + keto-phenylpyruvate  (cytosol)
   Genes: 1182733.3.1644_16.peg or 1182733.3.2344_21.peg or 1182733.3.3189_21.peg or 1182733.3.4389_20.peg

22. Phenylpyruvate:Oxygen Oxidoreductase (Hydroxylating, Decarboxylating), EC 1.13.11.27
   O2 + keto-phenylpyruvate -> 2-Hydroxyphenylacetate + CO2  (cytosol)
   Genes: A31G_RS14455 or A31G_RS14455

23. L-arogenate:2-oxoglutarate aminotransferase, EC 2.6.1.57
   L-Arogenate + Oxaloacetate <-> L-aspartate + Prephenate  (cytosol)
   Genes: 1182733.3.1644_16.peg or 1182733.3.2344_21.peg or 1182733.3.3189_21.peg or 1182733.3.4389_20.peg

24. prephenate dehydratase, EC 4.2.1.51
   H+ + Prephenate -> CO2 + H2O + keto-phenylpyruvate  (cytosol)
   Genes: 1182733.3.7_10_13.peg

25. L-quinate:NADP+ 3-oxidoreductase
   NADP+ + Quinate <-> 3-Dehydroquinate + H+ + NADPH  (cytosol)
   Genes: WP_000383469.1

26. Quinate:NAD+ 5-oxidoreductase
   NAD+ + Quinate <-> 3-Dehydroquinate + H+ + NADH  (cytosol)
   Genes: WP_000383469.1

27. Melilotate 3-monooxygenase, EC 1.14.13.4
   H+ + Melilotate + NADH + O2 -> 3-(2,3-Dihydroxyphenyl)propanoate + H2O + NAD+  (cytosol)
   Genes: A31G_RS11215

28. L-Phenylalanine Carboxy-Lyase, EC 4.1.1.28, 4.1.1.53
   H+ + L-phenylalanine -> CO2 + 2-phenylethanamine  (cytosol)
   Genes: A31G_RS15740 or WP_001005586.1

29. Phenylpropanoate Dioxygenase, EC 1.14.12.19
   H+ + NADH + O2 + Phenylpropanoate -> cis-3-(3-carboxyethyl)-3,5-cyclohexadiene-1,2-diol + NAD+  (cytosol)
   Genes: A31G_RS00270 or A31G_RS00265 or (A31G_RS00260 and A31G_RS00250)

30. 2,3-dihydroxyphenylpropionate dehydrogenase, EC 1.3.1.87
   cis-3-(3-carboxyethyl)-3,5-cyclohexadiene-1,2-diol + NAD+ -> 3-(2,3-Dihydroxyphenyl)propanoate + H+ + NADH  (cytosol)
   Genes: A31G_RS00255

31. Phenylacetaldehyde:NAD+ Oxidoreductase Phenylalanine Metabolism Styrene Degradation, EC 1.2.1.5
   H2O + NAD+ + phenylacetaldehyde -> 2 H+ + NADH + phenylacetate  (cytosol)
   Genes: A31G_RS06025

32. Phenylacetate Coenzyme A Ligase, EC 6.2.1.30
   ATP + CoA + phenylacetate -> AMP + phenylacetyl-CoA(4-) + Diphosphate  (cytosol)
   Genes: A31G_RS05960

33. predicted multicomponent oxygenase/reductase subunit for phenylacetic acid degradation, EC 1.14.13.149
   H2O + O2 + phenylacetyl-CoA(4-) -> cis-dihydrodiol derivative of phenylacetyl-CoA  (cytosol)

34. Beta-ketoadipyl-CoA thiolase, EC 2.3.1.16
   CoA + cis-dihydrodiol derivative of phenylacetyl-CoA + H2O -> Acetyl-CoA + 3-hydroxyadipyl-CoA  (cytosol)

Genes: A31G_RS11215, 1182733.3.2674_10.peg, 1182733.3.7_10_13.peg, 1182733.3.8_10_23.peg, 1182733.3.4708.peg, A31G_RS00270, A31G_RS00265, A31G_RS09275, A31G_RS22845, A31G_RS04435, A31G_RS00255, A31G_RS11210, A31G_RS18745, WP_000439848.1, A31G_RS04490, A31G_RS11205, A31G_RS11190, WP_001013499.1, A31G_RS20695, WP_001301395.1, 1182733.3.1644_16.peg, 1182733.3.2344_21.peg, 1182733.3.3189_21.peg, 1182733.3.4389_20.peg, A31G_RS11200, WP_000160710.1, A31G_RS05960, A31G_RS15740, WP_001005586.1, A31G_RS14455, A31G_RS00260, A31G_RS00250, 1182733.3.3169_6.peg, WP_000383469.1, A31G_RS19285, A31G_RS04495, WP_000451243.1, 1182733.3.2599_3.peg, 1182733.3.898_1.peg, A31G_RS06025

Subsystem: Phenylalanine metabolism